Phosphatidylcholine Biosynthesis PC(22:5(4Z,7Z,10Z,13Z,16Z)/20:0) (PW152086)

Organism: Bos taurus
Category: Metabolic
Propagated by homology from PW015794

Summary:
Phosphatidylcholines (PC) are a class of phospholipids that incorporate a phosphocholine headgroup into a diacylglycerol backbone. They are the most abundant phospholipid in eukaryotic cell membranes and has both structural and signalling roles. In eukaryotes, there exist two phosphatidylcholine biosynthesis pathways: the Kennedy pathway and the methylation pathway. The Kennedy pathway begins with the direct phosphorylation of free choline into phosphocholine followed by conversion into CDP-choline and subsequently phosphatidylcholine. It is the major synthesis route in animals. The methylation pathway involves the 3 successive methylations of phosphatidylethanolamine to form phosphatidylcholine. The first reaction of the Kennedy pathway involves the cytosol-localized enzyme choline/ethanolamine kinase catalyzing the conversion of choline into phosphocholine. Second, choline-phosphate cytidylyltransferase, localized to the endoplasmic reticulum membrane, catalyzes the conversion of phosphocholine to CDP-choline. Last, choline/ethanolaminephosphotransferase catalyzes phosphatidylcholine biosynthesis from CDP-choline. It requires either magnesium or manganese ions as cofactors. A parallel Kennedy pathway forms phosphatidylethanolamine from ethanolamine - the only difference being a different enzyme, ethanolamine-phosphate cytidylyltransferase, catalyzing the second step. Phosphatidylethanolamine is also synthesized from phosphatidylserine in the mitochondrial membrane by phosphatidylserine decarboxylase. Phosphatidylethanolamine funnels into the methylation pathway in which phosphatidylethanolamine N-methyltransferase (PEMT) then catalyzes three sequential N-methylation steps to convert phosphatidylethanolamine to phosphatidylcholine. PEMT uses S-adenosyl-L-methionine as a methyl donor.

Reactions among these elements:
1. Ethanolamine + Adenosine triphosphate => O-Phosphoethanolamine + Adenosine diphosphate + Hydrogen Ion; catalysed by Choline/ethanolamine kinase
2. Cytidine triphosphate + O-Phosphoethanolamine => Pyrophosphate + CDP-ethanolamine; catalysed by Ethanolamine-phosphate cytidylyltransferase (PCYT2)
3. CDP-ethanolamine + DG(22:5(4Z,7Z,10Z,13Z,16Z)/20:0/0:0) => Cytidine monophosphate + PE(22:5(4Z,7Z,10Z,13Z,16Z)/20:0); catalysed by Choline/ethanolaminephosphotransferase
4. S-Adenosylmethionine + PE(22:5(4Z,7Z,10Z,13Z,16Z)/20:0) => S-Adenosylhomocysteine + PE-NMe(22:5(4Z,7Z,10Z,13Z,16Z)/20:0); catalysed by Phosphatidylethanolamine N-methyltransferase
5. PE-NMe(22:5(4Z,7Z,10Z,13Z,16Z)/20:0) + S-Adenosylmethionine => PE-NMe2(22:5(4Z,7Z,10Z,13Z,16Z)/20:0) + S-Adenosylhomocysteine; catalysed by Phosphatidylethanolamine N-methyltransferase
6. S-Adenosylmethionine + PE-NMe2(22:5(4Z,7Z,10Z,13Z,16Z)/20:0) => S-Adenosylhomocysteine + PC(22:5(4Z,7Z,10Z,13Z,16Z)/20:0); catalysed by Phosphatidylethanolamine N-methyltransferase
7. Choline + Adenosine triphosphate => Phosphorylcholine + Adenosine diphosphate; catalysed by Choline/ethanolamine kinase
8. Phosphorylcholine + Cytidine triphosphate + Hydrogen Ion => CDP-Choline + Pyrophosphate; catalysed by Choline-phosphate cytidylyltransferase (PCYT2)
9. CDP-Choline + DG(22:5(4Z,7Z,10Z,13Z,16Z)/20:0/0:0) => Cytidine monophosphate + Hydrogen Ion + PC(22:5(4Z,7Z,10Z,13Z,16Z)/20:0); catalysed by Choline/ethanolaminephosphotransferase
10. Phosphorylcholine => CDP-Choline; catalysed by Choline-phosphate cytidylyltransferase A (PCYT2)
11. PS(22:5(4Z,7Z,10Z,13Z,16Z)/20:0) => PE(22:5(4Z,7Z,10Z,13Z,16Z)/20:0) + Carbon dioxide; catalysed by Phosphatidylserine decarboxylase

Proteins:
Ethanolamine-phosphate cytidylyltransferase (PCYT2, Q5EA75); Phosphatidylethanolamine N-methyltransferase (PEMT, Q7YRH6); Choline-phosphate cytidylyltransferase; Choline/ethanolamine kinase; Choline/EthanolaminePhosphoTransferase

Genes in the diagram:
CHKA, CHPT1

Metabolites:
Adenosine diphosphate; Adenosine triphosphate; Carbon dioxide; CDP-Choline; CDP-ethanolamine; Choline; Cytidine monophosphate; Cytidine triphosphate; DG(22:5(4Z,7Z,10Z,13Z,16Z)/20:0/0:0); Ethanolamine; Hydrogen Ion; O-Phosphoethanolamine; PC(22:5(4Z,7Z,10Z,13Z,16Z)/20:0); PE(22:5(4Z,7Z,10Z,13Z,16Z)/20:0); PE-NMe(22:5(4Z,7Z,10Z,13Z,16Z)/20:0); PE-NMe2(22:5(4Z,7Z,10Z,13Z,16Z)/20:0); Phosphorylcholine; PS(22:5(4Z,7Z,10Z,13Z,16Z)/20:0); Pyrophosphate; S-Adenosylhomocysteine; S-Adenosylmethionine